# Methane metabolism - Sphingomonas sp. LM7
KEGG pathway splm00680
Organism: Sphingomonas sp. LM7 (Prokaryotes > Bacteria > Alphaproteobacteria > Sphingomonas)
Genes are placed on KEGG's reference pathway by orthology. The organism may not use every step.
Class: Metabolism > Energy metabolism

Methane is metabolized principally by methanotrophs and methanogens in the global carbon cycle. Methanotrophs consume methane as the only source of carbon, while methanogens produce methane as a metabolic byproduct. Methylotrophs, which are microorganisms that can obtain energy for growth by oxidizing one-carbon compounds, such as methanol and methane, are situated between methanotrophs and methanogens. Methanogens can obtain energy for growth by converting a limited number of substrates to methane under anaerobic conditions. Three types of methanogenic pathways are known: CO2 to methane, methanol to methane, and acetate to methane. Methanogens use 2-mercaptoethanesulfonate (CoM; coenzyme M) as the terminal methyl carrier in methanogenesis and have four enzymes for CoM biosynthesis. Coenzyme B-Coenzyme M heterodisulfide reductase (Hdr), requiring for the final reaction steps of methanogenic pathway, is divided into two types: cytoplasmic HdrABC in most methanogens and membrane-bound HdrED in Methanosarcina species. In methanotrophs and methyltrophs methane is oxidized to form formaldehyde, which is at the diverging point for further oxidation to CO2 for energy source and assimilation for biosynthesis. There are three pathways that convert formaldehyde to C2 or C3 compounds: serine pathway, ribulose monophosphate pathway, and xylulose monophosphate pathway. The first two pathways are found in prokaryotes and the third is found in yeast. As a special case of methylotrophs, various amines can be used as carbon sources in trimethylamine metabolism.

[Serine biosynthesis, glycerate-3P => serine (module M00020, complete in this genome)]
(1) 3-Phospho-D-glycerate => 3-Phosphonooxypyruvate. 3-Phospho-D-glycerate + NAD+ <=> 3-Phosphonooxypyruvate + NADH + H+ (R01513, EC 1.1.1.95). Catalysed by D-3-phosphoglycerate dehydrogenase / 2-oxoglutarate reductase: BXU08_15740.
(2) 3-Phosphonooxypyruvate => O-Phospho-L-serine. O-Phospho-L-serine + 2-Oxoglutarate <=> 3-Phosphonooxypyruvate + L-Glutamate (R04173, EC 2.6.1.52). Catalysed by phosphoserine aminotransferase: BXU08_15745.
(3) O-Phospho-L-serine => L-Serine. O-Phospho-L-serine + H2O <=> L-Serine + Orthophosphate (R00582, EC 3.1.3.3). Catalysed by phosphoserine phosphatase: BXU08_01280.

[Further reactions]
  Glycine => L-Serine. 5,10-Methylenetetrahydrofolate + Glycine + H2O <=> Tetrahydrofolate + L-Serine (R00945, EC 2.1.2.1). Catalysed by glycine hydroxymethyltransferase: glyA (BXU08_14820).
  2-Phospho-D-glycerate <=> Phosphoenolpyruvate. 2-Phospho-D-glycerate <=> Phosphoenolpyruvate + H2O (R00658, EC 4.2.1.11). Catalysed by enolase 1/2/3: BXU08_05495.
  Phosphoenolpyruvate => Oxaloacetate. Orthophosphate + Oxaloacetate <=> H2O + Phosphoenolpyruvate + CO2 (R00345, EC 4.1.1.31). Catalysed by phosphoenolpyruvate carboxylase: BXU08_12285.
  Oxaloacetate => (S)-Malate. (S)-Malate + NAD+ <=> Oxaloacetate + NADH + H+ (R00342, EC 1.1.1.37). Catalysed by malate dehydrogenase: BXU08_17380.
  Acetate <=> Acetyl-CoA. ATP + Acetate + CoA <=> AMP + Diphosphate + Acetyl-CoA (R00235, EC 6.2.1.1). Catalysed by acetyl-CoA synthetase: BXU08_11215.
  (2R)-3-Sulfolactate => 3-Sulfopyruvate. (2R)-3-Sulfolactate + NAD+ <=> 3-Sulfopyruvate + NADH + H+ (R07136, EC 1.1.1.37). Catalysed by malate dehydrogenase: BXU08_17380.
  Glycerone phosphate <=> D-Fructose 1,6-bisphosphate. D-Fructose 1,6-bisphosphate <=> Glycerone phosphate + D-Glyceraldehyde 3-phosphate (R01068, EC 4.1.2.13). Catalysed by fructose-bisphosphate aldolase, class I: BXU08_04365.
  D-Fructose 1,6-bisphosphate => D-Fructose 6-phosphate. D-Fructose 1,6-bisphosphate + H2O <=> D-Fructose 6-phosphate + Orthophosphate (R00762, EC 3.1.3.11). Catalysed by fructose-1,6-bisphosphatase II / sedoheptulose-1,7-bisphosphatase: BXU08_12340.
  D-Fructose 6-phosphate => D-Fructose 1,6-bisphosphate. ATP + D-Fructose 6-phosphate <=> ADP + D-Fructose 1,6-bisphosphate (R00756, EC 2.7.1.11). Catalysed by 6-phosphofructokinase 2: BXU08_08510.
  L-Serine => 5,10-Methylenetetrahydromethanopterin. L-Serine + 5,6,7,8-Tetrahydromethanopterin <=> 5,10-Methylenetetrahydromethanopterin + Glycine + H2O (R09099, EC 2.1.2.1). Catalysed by glycine hydroxymethyltransferase: glyA.
  2-Phospho-D-glycerate <=> 3-Phospho-D-glycerate (R01518, EC 5.4.2.11). Catalysed by 2,3-bisphosphoglycerate-dependent phosphoglycerate mutase: gpmA (BXU08_10680).
  S-(Hydroxymethyl)glutathione => S-Formylglutathione. S-(Hydroxymethyl)glutathione + NAD+ <=> S-Formylglutathione + NADH + H+ (R06983, EC 1.1.1.284). Catalysed by S-(hydroxymethyl)glutathione dehydrogenase / alcohol dehydrogenase: BXU08_04225, BXU08_14965.
  S-Formylglutathione => Formate. S-Formylglutathione + H2O <=> Formate + Glutathione (R00527, EC 3.1.2.12). Catalysed by S-formylglutathione hydrolase: BXU08_14955.

[Compounds on the reference map, across all species]
CO2; Pyruvate; Acetyl-CoA; Acetate; Oxaloacetate; Glycine; Glyoxylate; Formate; L-Serine; Formaldehyde; Phosphoenolpyruvate; L-Tyrosine; D-Fructose 6-phosphate; Tetrahydrofolate; Glycerone phosphate; D-Glyceraldehyde 3-phosphate; Methanol; 5,10-Methylenetetrahydrofolate; (S)-Malate; Hydroxypyruvate; Glycerone; 3-Phospho-D-glycerate; D-Ribulose 5-phosphate; Methylamine; Acetyl phosphate; D-Xylulose 5-phosphate; CO; D-Glycerate; 2-Oxoadipate; D-Fructose 1,6-bisphosphate; Tyramine; Dimethylamine; Trimethylamine; Sulfoacetaldehyde; 2-Phospho-D-glycerate; Methanofuran; Coenzyme F420; Formylmethanofuran; O-Phospho-L-serine; S-Formylglutathione; N-Methyl-L-glutamate; Reduced coenzyme F420; Trimethylamine N-oxide; 5,6,7,8-Tetrahydromethanopterin; 5-Formyl-5,6,7,8-tetrahydromethanopterin; Methane; 3-Phosphonooxypyruvate; Coenzyme M; 2-(Methylthio)ethanesulfonate; 5,10-Methenyltetrahydromethanopterin; L-Malyl-CoA; 5,10-Methylenetetrahydromethanopterin; 5-Methyl-5,6,7,8-tetrahydromethanopterin; Coenzyme B; 5-Amino-6-(1-D-ribitylamino)uracil; Coenzyme M 7-mercaptoheptanoylthreonine-phosphate heterodisulfide; 3-Sulfopyruvate; D-arabino-Hex-3-ulose 6-phosphate; (2R)-O-Phospho-3-sulfolactate; (2R)-3-Sulfolactate; S-(Hydroxymethyl)glutathione; (R)-(Homo)2-citrate; 2-Oxopimelate; 2-Oxosuberate; 7-Oxoheptanoic acid; 7-Mercaptoheptanoic acid; 7-Mercaptoheptanoylthreonine; (-)-threo-Iso(homo)2-citrate; (R)-(Homo)3-citrate; (-)-threo-Iso(homo)3-citrate; 5-Methyl-H4SPT; Tetrahydrosarcinapterin; Coenzyme F420-3; Coenzyme F420-1; Coenzyme F420-0; 7,8-Didemethyl-8-hydroxy-5-deazariboflavin; (2S)-Lactyl-2-diphospho-5'-guanosine; (2S)-2-Phospholactate; cis-(Homo)2-aconitate; cis-(Homo)3-aconitate; gamma-Glutamyltyramine; (5-Formylfuran-3-yl)methyl phosphate; [5-(Aminomethyl)furan-3-yl]methyl phosphate; [5-(Aminomethyl)furan-3-yl]methyl diphosphate; (4-{4-[2-(gamma-L-Glutamylamino)ethyl]phenoxymethyl}furan-2-yl)methanamine; 5-Amino-5-(4-hydroxybenzyl)-6-(D-ribitylimino)-5,6-dihydrouracil; Dehydro coenzyme F420-0; Enolpyruvoyl-2-diphospho-5'-guanosine

[Modules complete in this genome]
  Serine biosynthesis, glycerate-3P => serine (M00020)

[Related pathways]
  Glycolysis / Gluconeogenesis; Pentose phosphate pathway; Glycine, serine and threonine metabolism; Lysine biosynthesis; Glyoxylate and dicarboxylate metabolism; Other carbon fixation pathways; Riboflavin metabolism; Folate biosynthesis; Nitrogen metabolism; Sulfur metabolism
